One subsystem of Escherichia_coli_O157:H7_str._Sakai_Metacyc (JunGeng/Microbiota-D3), a genome-scale metabolic model of Escherichia coli O157:H7 str. Sakai: 6 reactions and 8 genes.

reaction | equation | compartment | EC | gene rule | PMID
2,3-bisphosphoglycerate-independent phosphoglycerate mutase;2,3-bisphosphoglycerate-dependent phosphoglycerate mutase;cofactor-independent phosphoglycerate mutase | 2-phospho-D-glycerate <=> 3-phospho-D-glycerate | system | 5.4.2.12 | gpmM [NP_312517.1] or ytjC [NP_313380.1] | -
enolase;phosphoglycerate enolase;phosphopyruvate hydratase | 2-phospho-D-glycerate <=> phosphoenolpyruvate + H2O | system | 4.2.1.11 | eno [NP_311666.1] | -
phosphoenolpyruvate carboxylase | hydrogencarbonate + phosphoenolpyruvate => oxaloacetate + phosphate | system | 4.1.1.31 | ppc [NP_312912.1] | -
citrate synthase | acetyl-CoA + oxaloacetate + H2O => citrate + coenzyme A + H+ | system | 2.3.3.16, 2.3.3.1 | prpC [NP_308413.1] or gltA [NP_308772.1] | -
citrate hydro-lyase;citrate dehydratase;citrate hydro-lyase (cis-aconitate-forming);aconitase;aconitate hydratase;Cytoplasmic aconitate hydratase | citrate <=> cis-aconitate + H2O | system | - | acnB [NP_308149.1] or acnA [NP_309876.1] | -
D-threo-isocitrate hydro-lyase (cis-aconitate-forming);aconitate hydratase;aconitase | cis-aconitate + H2O <=> D-threo-isocitrate | system | - | acnB [NP_308149.1] or acnA [NP_309876.1] | -

Subsystem: ethylene biosynthesis V (engineered)